Cardiolipin Biosynthesis CL(10:0/14:1(9Z)/16:1(9Z)/30:0) (PW004612)

Organism: Saccharomyces cerevisiae S288C
Source: YMDB

Proteins:
Probable 1-acyl-sn-glycerol-3-phosphate acyltransferase (SLC1, YDL052C, P33333); Glycerol-3-phosphate O-acyltransferase 1 (GPT1, YBL011W, P32784); Glycerol-3-phosphate O-acyltransferase 2 (GPT2, YKR067W, P36148); Lysophospholipid acyltransferase (ALE1, YOR175C, Q08548); CDP-diacylglycerol--glycerol-3-phosphate 3-phosphatidyltransferase (PGS1, YCL004W, P25578); Phosphatidate cytidylyltransferase (CDS1, YBR029C, P38221); Cardiolipin synthase (CRD1, YDL142C, Q07560); Lipase 5 (TGL5, YOR081C, Q12043); Lipase 4 (TGL4, YKR089C, P36165); Phosphatidylglycerophosphatase GEP4, mitochondrial (GEP4, YHR100C, P38812); Taz1p (N1NWI7); Cld1p (N1P9W4); Mitochondrial distribution and morphology protein 35 (MDM35, YKL053C-A, O60200); Mitochondrial distribution and morphology protein 10 (MDM10, YAL010C, P18409); Maintenance of mitochondrial morphology protein 1 (MMM1, YLL006W, P41800); Mitochondrial distribution and morphology protein 34 (MDM34, YGL219C, P53083); Phosphatidate cytidylyltransferase, mitochondrial (TAM41, YGR046W, P53230); Protein UPS1, mitochondrial (UPS1, YLR193C, Q05776); Lysophosphatidic acid:oleoyl-CoA acyltransferase 1 (LOA1, YPR139C, Q06508); Mitochondrial distribution and morphology protein 12 (MDM12, YOL009C, Q92328)

Metabolites:
Coenzyme A; Glycerol 3-phosphate; Pyrophosphate; LPA(16:0/0:0); Cytidine triphosphate; Palmityl-CoA; Dihydroxyacetone phosphate; Cytidine monophosphate; NADPH; NADP; hexadec-2-enoyl-CoA; palmitoyl-CoA; hydron; water; phosphate; PA(16:0/16:1(9Z)); CL(10:0/14:1(9Z)/16:1(9Z)/30:0); 1-MLCL(0:0/10:0/14:1(9Z)/16:1(9Z)); 2-MLCL(10:0/14:1(9Z)/16:1(9Z)/0:0); CDP-DG(10:0/14:1(9Z)); CDP-DG(16:1(9Z)/30:0); PA(10:0/14:1(9Z)); PGP(16:0/16:0); PG(16:0/16:0); Glycerone phosphate

Reactions of these enzymes among the pathway's metabolites:
1. PA(10:0/14:1(9Z)) + Hydrogen Ion + Cytidine triphosphate => Pyrophosphate + CDP-DG(10:0/14:1(9Z)); enzyme: Phosphatidate cytidylyltransferase (CDS1), Phosphatidate cytidylyltransferase, mitochondrial (TAM41)
2. CDP-DG(10:0/14:1(9Z)) + Glycerol 3-phosphate => PGP(16:0/16:0) + Hydrogen Ion + Cytidine monophosphate; enzyme: CDP-diacylglycerol--glycerol-3-phosphate 3-phosphatidyltransferase (PGS1)
3. PGP(16:0/16:0) + water => phosphate + PG(16:0/16:0); enzyme: Phosphatidylglycerophosphatase GEP4, mitochondrial (GEP4)
4. PG(16:0/16:0) + CDP-DG(16:1(9Z)/30:0) => Cytidine monophosphate + Hydrogen Ion + CL(10:0/14:1(9Z)/16:1(9Z)/30:0); enzyme: Cardiolipin synthase (CRD1)
5. CL(10:0/14:1(9Z)/16:1(9Z)/30:0) => 1-MLCL(0:0/10:0/14:1(9Z)/16:1(9Z)); enzyme: Cld1p (N1P9W4)
6. 2-MLCL(10:0/14:1(9Z)/16:1(9Z)/0:0) => CL(10:0/14:1(9Z)/16:1(9Z)/30:0); enzyme: Taz1p (N1NWI7)